Reactions with no subsystem in Photorhabdus laumondii subsp. laumondii TTO1 (part 2 of 4)
Subsystem of Photorhabdus_luminescens_subsp._laumondii_TTO1_SEED_model (yw595/SEED), a genome-scale metabolic model of Photorhabdus laumondii subsp. laumondii TTO1. It holds 634 reactions and 360 genes.

163. Galactitol transport via PEP:Pyr PTS
   Phosphoenolpyruvate [cytosol] + Dulcose [extracellular] <-> Pyruvate [cytosol] + Galactitol 1-phosphate [cytosol]
   Genes: peg.1318 and peg.1317

164. Fructose transport via PEP:Pyr PTS (f6p generating)
   Phosphoenolpyruvate [cytosol] + D-Fructose [extracellular] <-> Pyruvate [cytosol] + D-fructose-6-phosphate [cytosol]
   Genes: peg.1318 and peg.1317

165. D-glucosamine transport via PEP:Pyr PTS
   Phosphoenolpyruvate [cytosol] + GLUM [extracellular] <-> Pyruvate [cytosol] + D-Glucosamine phosphate [cytosol]
   Genes: peg.1318 and peg.1317

166. N-acetyl-D-mannosamine transport via PTS
   Phosphoenolpyruvate [cytosol] + N-Acetyl-D-mannosamine [extracellular] <-> Pyruvate [cytosol] + N-Acetylmannosamine 6-phosphate [cytosol]
   Genes: peg.1318 and peg.1317

167. mannitol transport via PEP:Pyr PTS
   Phosphoenolpyruvate [cytosol] + D-Mannitol [extracellular] <-> Pyruvate [cytosol] + D-mannitol-1-phosphate [cytosol]
   Genes: peg.1318 and peg.1317

168. sucrose transport via PEP:Pyr PTS
   Phosphoenolpyruvate [cytosol] + Sucrose [extracellular] <-> Pyruvate [cytosol] + 6-Phosphosucrose [cytosol]
   Genes: peg.1318 and peg.1317

169. D-sorbitol transport via PEP:Pyr PTS
   Phosphoenolpyruvate [cytosol] + Sorbitol [extracellular] <-> Pyruvate [cytosol] + Sorbitol 6-phosphate [cytosol]
   Genes: peg.1318 and peg.1317

170. Arbutin 6-phosphate glucohydrolase, EC 3.2.1.86
   H2O + Arbutin-6P <-> D-glucose-6-phosphate + Quinol  (cytosol)
   Genes: peg.554

171. alpha-D-Glucose 6-phosphate ketol-isomerase, EC 5.1.3.15
   D-glucose-6-phosphate <-> beta-D-Glucose 6-phosphate  (cytosol)
   Genes: peg.4175

172. Salicin 6-phosphate glucohydrolase, EC 3.2.1.86
   H2O + Salicin-6P <-> D-glucose-6-phosphate + Saligenin  (cytosol)
   Genes: peg.554

173. 6-Phospho-beta-D-glucosyl-(1,4)-D-gluxose glucohydrolase, EC 3.2.1.86
   H2O + cellobiose 6-phoshate <-> D-Glucose + D-glucose-6-phosphate  (cytosol)
   Genes: peg.554

174. xylose isomerase, EC 5.3.1.5
   D-Glucose <-> D-Fructose  (cytosol)
   Genes: peg.2156

175. Amylomaltase (maltotriose), EC 2.4.1.25, 2.4.1.8, 3.2.1.20
   Maltose + Amylotriose <-> D-Glucose + Maltotetraose  (cytosol)
   Genes: peg.446

176. Amylomaltase (maltotetraose), EC 2.4.1.25, 2.4.1.8, 3.2.1.20
   Maltose + Maltotetraose <-> D-Glucose + Maltopentaose  (cytosol)
   Genes: peg.446

177. Amylomaltase (maltopentaose), EC 2.4.1.25, 2.4.1.8, 3.2.1.20
   Maltose + Maltopentaose <-> D-Glucose + Maltohexaose  (cytosol)
   Genes: peg.446

178. Amylomaltase (maltohexaose), EC 2.4.1.25
   Maltose + Maltohexaose <-> D-Glucose + Maltoheptaose  (cytosol)
   Genes: peg.446

179. Maltodextrin phosphorylase (maltoheptaose)
   Phosphate + H+ + Maltoheptaose <-> Glucose-1-phosphate + Maltohexaose  (cytosol)
   Genes: peg.447

180. alpha-D-Glucose 1-phosphate 1,6-phosphomutase, EC 5.4.2.5
   Glucose-1-phosphate <-> D-glucose-6-phosphate  (cytosol)
   Genes: peg.1329

181. Maltodextrin phosphorylase (maltopentaose)
   Phosphate + H+ + Maltopentaose <-> Glucose-1-phosphate + Maltotetraose  (cytosol)
   Genes: peg.447

182. Maltodextrin phosphorylase (maltohexaose)
   Phosphate + H+ + Maltohexaose <-> Glucose-1-phosphate + Maltopentaose  (cytosol)
   Genes: peg.447

183. cpd00155 phosphorylase
   Phosphate + H+ + Glycogen <-> Glucose-1-phosphate + glycogen(n-1)  (cytosol)
   Genes: peg.447

184. Phosphatidylglycerol synthase (n-C12:0), EC 2.7.8.5
   Glycerol-3-phosphate + CDP-1,2-didodecanoylglycerol <-> CMP + Phosphatidylglycerophosphate didodecanoyl  (cytosol)
   Genes: (peg.1911) or (peg.4560)

185. phosphatidylglycerol phosphate phosphatase (n-C14:0), EC 3.1.3.27
   H2O + Phosphatidylglycerophosphate didodecanoyl -> Phosphate + H+ + Phosphatidylglycerol didodecanoyl  (cytosol)
   Genes: peg.3719

186. anteisoheptadecanoyl-glycerol-3-phosphate O-acyltransferase, EC 2.3.1.15
   Glycerol-3-phosphate + fa12coa -> CoA + 1-anteisoheptadecanoyl-sn-glycerol 3-phosphate  (cytosol)
   Genes: (peg.2694 and peg.3798) or (peg.4172)

187. anteisoheptadecanoyl-1-acylglycerol-3-phosphate O-acyltransferase, EC 2.3.1.51
   fa12coa + 1-anteisoheptadecanoyl-sn-glycerol 3-phosphate -> CoA + 1,2-dianteisoheptadecanoyl-sn-glycerol 3-phosphate  (cytosol)
   Genes: (peg.3771) or (peg.4559)

188. anteisoheptadecanoyl-phosphatidate cytidylyltransferase, EC 2.7.7.41
   CTP + 1,2-dianteisoheptadecanoyl-sn-glycerol 3-phosphate <-> PPi + CDP-1,2-dianteisoheptadecanoylglycerol  (cytosol)
   Genes: (peg.4558) or (peg.647)

189. anteisoheptadecanoyl-CDPdiacylglycerol:sn-glycerol-3-phosphate 3-phosphatidyltransferase, EC 2.7.8.5
   Glycerol-3-phosphate + CDP-1,2-dianteisoheptadecanoylglycerol <-> CMP + Dianteisoheptadecanoylphosphatidylglycerophosphate  (cytosol)
   Genes: (peg.1911) or (peg.4560)

190. anteisoheptadecanoyl-Phosphatidylglycerophosphate phosphohydrolase, EC 3.1.3.27
   H2O + Dianteisoheptadecanoylphosphatidylglycerophosphate -> Phosphate + H+ + Dianteisoheptadecanoylphosphatidylglycerol  (cytosol)
   Genes: peg.3719

191. anteisoheptadecanoyl-cardiolipin synthase
   2 Dianteisoheptadecanoylphosphatidylglycerol <-> Glycerol + Anteisoheptadecanoylcardiolipin (B. subtilis)  (cytosol)
   Genes: peg.2347

192. anteisopentadecanoyl-cardiolipin synthase
   2 Dianteisopentadecanoylphosphatidylglycerol <-> Glycerol + Anteisopentadecanoylcardiolipin (B. subtilis)  (cytosol)
   Genes: peg.2347

193. glycerol transport in/out via diffusion reversible
   Glycerol [cytosol] <-> Glycerol [extracellular]
   Genes: peg.4550

194. myristoyl-cardiolipin synthase
   2 Phosphatidylglycerol ditetradecanoyl <-> Glycerol + Myristoylcardiolipin (B. subtilis)  (cytosol)
   Genes: peg.2347

195. anteisoheptadecanoyl-Diacylglycerol kinase, EC 2.7.1.107
   ATP + 1,2-Dianteisoheptadecanoyl-sn-glycerol <-> ADP + 1,2-dianteisoheptadecanoyl-sn-glycerol 3-phosphate  (cytosol)
   Genes: peg.4171

196. Lysophospholipase L1 (2-acylglycerophosphotidate, n-C12:0) (periplasm), EC 3.1.1.5
   H2O + 1-dodecanoyl-sn-glycerol 3-phosphate <-> H+ + Glycerol-3-phosphate + ddca  (cytosol)
   Genes: peg.4404

197. Lysophospholipase L2 (2-acylglycerophosphotidate, n-C18:0), EC 3.1.1.5
   H2O + 2-octadecanoyl-sn-glycerol 3-phosphate <-> H+ + Glycerol-3-phosphate + ocdca  (cytosol)
   Genes: peg.4404

198. myristoyl-glycerol-3-phosphate O-acyltransferase, EC 2.3.1.15
   Glycerol-3-phosphate + Myristoyl-CoA -> CoA + 1-tetradecanoyl-sn-glycerol 3-phosphate  (cytosol)
   Genes: (peg.2694 and peg.3798) or (peg.4172)

199. myristoyl-1-acylglycerol-3-phosphate O-acyltransferase, EC 2.3.1.51
   Myristoyl-CoA + 1-tetradecanoyl-sn-glycerol 3-phosphate -> CoA + 1,2-ditetradecanoyl-sn-glycerol 3-phosphate  (cytosol)
   Genes: (peg.3771) or (peg.4559)

200. CDP-diacylglycerol synthetase (n-C14:0), EC 2.7.7.41
   CTP + 1,2-ditetradecanoyl-sn-glycerol 3-phosphate <-> PPi + CDP-1,2-ditetradecanoylglycerol  (cytosol)
   Genes: (peg.4558) or (peg.647)

201. Phosphatidylglycerol synthase (n-C14:0), EC 2.7.8.5
   Glycerol-3-phosphate + CDP-1,2-ditetradecanoylglycerol <-> CMP + Phosphatidylglycerophosphate ditetradecanoyl  (cytosol)
   Genes: (peg.1911) or (peg.4560)

202. phosphatidylglycerol phosphate phosphatase (n-C14:0), EC 3.1.3.27
   H2O + Phosphatidylglycerophosphate ditetradecanoyl -> Phosphate + H+ + Phosphatidylglycerol ditetradecanoyl  (cytosol)
   Genes: peg.3719

203. diacylglycerol kinase (n-C14:0), EC 2.7.1.107
   ATP + 1,2-Diacyl-sn-glycerol ditetradecanoyl <-> ADP + 1,2-ditetradecanoyl-sn-glycerol 3-phosphate  (cytosol)
   Genes: peg.4171

204. Lysophospholipase L1 (2-acylglycerophosphotidate, n-C14:0) (periplasm), EC 3.1.1.5
   H2O + 1-tetradecanoyl-sn-glycerol 3-phosphate <-> H+ + Glycerol-3-phosphate + Myristic acid  (cytosol)
   Genes: peg.4404

205. glycerol-3-phosphate acyltransferase (C16:0), EC 2.3.1.15
   Glycerol-3-phosphate + Palmitoyl-ACP -> ACP + 1-hexadecanoyl-sn-glycerol 3-phosphate  (cytosol)
   Genes: (peg.2694 and peg.3798) or (peg.4172)

206. 13-methyl-tetra-decanoyl-ACP:[acyl-carrier-protein] transferase, EC 2.3.1.0
   CoA + 13-methyl-tetra-decanoyl-ACP <-> fa3coa + ACP  (cytosol)
   Genes: (peg.1777) or (peg.2692) or (peg.3746)

207. 12-methyl-tetra-decanoyl-ACP:[acyl-carrier-protein] transferase, EC 2.3.1.0
   CoA + 12-methyl-tetra-decanoyl-ACP <-> fa4coa + ACP  (cytosol)
   Genes: (peg.1777) or (peg.2692) or (peg.3746)

208. anteisopentadecanoyl-glycerol-3-phosphate O-acyltransferase, EC 2.3.1.15
   Glycerol-3-phosphate + fa4coa -> CoA + 1-anteisopentadecanoyl-sn-glycerol 3-phosphate  (cytosol)
   Genes: (peg.2694 and peg.3798) or (peg.4172)

209. anteisopentadecanoyl-1-acylglycerol-3-phosphate O-acyltransferase, EC 2.3.1.51
   fa4coa + 1-anteisopentadecanoyl-sn-glycerol 3-phosphate -> CoA + 1,2-dianteisopentadecanoyl-sn-glycerol 3-phosphate  (cytosol)
   Genes: (peg.3771) or (peg.4559)

210. anteisopentadecanoyl-Diacylglycerol kinase, EC 2.7.1.107
   ATP + 1,2-Dianteisopentadecanoyl-sn-glycerol <-> ADP + 1,2-dianteisopentadecanoyl-sn-glycerol 3-phosphate  (cytosol)
   Genes: peg.4171

211. anteisopentadecanoyl-phosphatidate cytidylyltransferase, EC 2.7.7.41
   CTP + 1,2-dianteisopentadecanoyl-sn-glycerol 3-phosphate <-> PPi + CDP-1,2-dianteisopentadecanoylglycerol  (cytosol)
   Genes: (peg.4558) or (peg.647)

212. anteisopentadecanoyl-CDPdiacylglycerol:sn-glycerol-3-phosphate 3-phosphatidyltransferase, EC 2.7.8.5
   Glycerol-3-phosphate + CDP-1,2-dianteisopentadecanoylglycerol <-> CMP + Dianteisopentadecanoylphosphatidylglycerophosphate  (cytosol)
   Genes: (peg.1911) or (peg.4560)

213. anteisopentadecanoyl-Phosphatidylglycerophosphate phosphohydrolase, EC 3.1.3.27
   H2O + Dianteisopentadecanoylphosphatidylglycerophosphate -> Phosphate + H+ + Dianteisopentadecanoylphosphatidylglycerol  (cytosol)
   Genes: peg.3719

214. 2-methylbutanoyl-CoA:[acyl-carrier-protein] transferase, EC 2.3.1.0
   2-Methylbutyryl-CoA + ACP <-> CoA + 2-methylbutyryl-ACP  (cytosol)
   Genes: (peg.1777) or (peg.2692) or (peg.3746)

215. 4-methyl-3-oxo-hexanoyl-ACP:malonyl-[acyl-carrier-protein] C-acyltransferase (decarboxylating), EC 2.3.1.0
   H+ + Malonyl-acyl-carrierprotein- + 2-methylbutyryl-ACP -> CO2 + ACP + 4-methyl-3-oxo-hexanoyl-ACP  (cytosol)
   Genes: (peg.2099 and peg.2693) or (peg.2099 and peg.722) or (peg.2689 and peg.2693) or (peg.2689 and peg.722) or (peg.2693 and peg.3997) or (peg.2693 and peg.4461) or (peg.3997 and peg.722) or (peg.4461 and peg.722)

216. tetradecanoyl-ACP:[acyl-carrier-protein] transferase, EC 2.3.1.1
   CoA + Myristoyl-ACP <-> Myristoyl-CoA + ACP  (cytosol)
   Genes: (peg.1777) or (peg.2692) or (peg.3746)

217. 14-methyl-hexa-decanoyl-ACP:[acyl-carrier-protein] transferase, EC 2.3.1.0
   CoA + 14-methyl-hexa-decanoyl-ACP <-> fa12coa + ACP  (cytosol)
   Genes: (peg.1777) or (peg.2692) or (peg.3746)

218. 15-methyl-hexa-decanoyl-ACP:[acyl-carrier-protein] transferase, EC 2.3.1.0
   CoA + 15-methyl-hexa-decanoyl-ACP <-> fa11coa + ACP  (cytosol)
   Genes: (peg.1777) or (peg.2692) or (peg.3746)

219. isoheptadecanoyl-1-acylglycerol-3-phosphate O-acyltransferase, EC 2.3.1.51
   fa11coa + 1-isoheptadecanoyl-sn-glycerol 3-phosphate -> CoA + 1,2-diisoheptadecanoyl-sn-glycerol 3-phosphate  (cytosol)
   Genes: (peg.3771) or (peg.4559)

220. isoheptadecanoyl-Diacylglycerol kinase, EC 2.7.1.107
   ATP + 1,2-Diisoheptadecanoyl-sn-glycerol <-> ADP + 1,2-diisoheptadecanoyl-sn-glycerol 3-phosphate  (cytosol)
   Genes: peg.4171

221. isoheptadecanoyl-phosphatidate cytidylyltransferase, EC 2.7.7.41
   CTP + 1,2-diisoheptadecanoyl-sn-glycerol 3-phosphate <-> PPi + CDP-1,2-diisoheptadecanoylglycerol  (cytosol)
   Genes: (peg.4558) or (peg.647)

222. isoheptadecanoyl-glycerol-3-phosphate O-acyltransferase, EC 2.3.1.15
   Glycerol-3-phosphate + fa11coa -> CoA + 1-isoheptadecanoyl-sn-glycerol 3-phosphate  (cytosol)
   Genes: (peg.2694 and peg.3798) or (peg.4172)

223. stearyl-ACP:[acyl-carrier-protein] transferase, EC 2.3.1.3
   CoA + Octodecanoyl-ACP <-> strcoa + ACP  (cytosol)
   Genes: (peg.1777) or (peg.2692) or (peg.3746)

224. stearoyl-1-acylglycerol-3-phosphate O-acyltransferase, EC 2.3.1.51
   strcoa + 1-octadecanoyl-sn-glycerol 3-phosphate -> CoA + 1,2-dioctadecanoyl-sn-glycerol 3-phosphate  (cytosol)
   Genes: (peg.3771) or (peg.4559)

225. CDP-diacylglycerol synthetase (n-C18:0), EC 2.7.7.41
   CTP + 1,2-dioctadecanoyl-sn-glycerol 3-phosphate <-> PPi + CDP-1,2-dioctadecanoylglycerol  (cytosol)
   Genes: (peg.4558) or (peg.647)

226. diacylglycerol kinase (n-C18:0), EC 2.7.1.107
   ATP + 1,2-Diacyl-sn-glycerol dioctadecanoyl <-> ADP + 1,2-dioctadecanoyl-sn-glycerol 3-phosphate  (cytosol)
   Genes: peg.4171

227. stearoyl-glycerol-3-phosphate O-acyltransferase, EC 2.3.1.15
   Glycerol-3-phosphate + strcoa -> CoA + 1-octadecanoyl-sn-glycerol 3-phosphate  (cytosol)
   Genes: (peg.2694 and peg.3798) or (peg.4172)

228. Lysophospholipase L1 (2-acylglycerophosphotidate, n-C18:0) (periplasm), EC 3.1.1.5
   H2O + 1-octadecanoyl-sn-glycerol 3-phosphate <-> H+ + Glycerol-3-phosphate + ocdca  (cytosol)
   Genes: peg.4404

229. Phosphatidylglycerol synthase (n-C16:0), EC 2.7.8.5
   Glycerol-3-phosphate + CDP-1,2-dihexadecanoylglycerol <-> CMP + Phosphatidylglycerophosphate dihexadecanoyl  (cytosol)
   Genes: (peg.1911) or (peg.4560)

230. phosphatidylglycerol phosphate phosphatase (n-C16:0), EC 3.1.3.27
   H2O + Phosphatidylglycerophosphate dihexadecanoyl -> Phosphate + H+ + Phosphatidylglycerol dihexadecanoyl  (cytosol)
   Genes: peg.3719

231. glycerol-3-phosphate acyltransferase (C14:1), EC 2.3.1.15
   Glycerol-3-phosphate + Tetradecenoyl-ACP -> ACP + 1-tetradec-7-enoyl-sn-glycerol 3-phosphate  (cytosol)
   Genes: (peg.2694 and peg.3798) or (peg.4172)

232. 1-tetradec-7-enoyl-sn-glycerol 3-phosphate O-acyltransferase (n-C14:1), EC 2.3.1.51
   Tetradecenoyl-ACP + 1-tetradec-7-enoyl-sn-glycerol 3-phosphate -> ACP + 1,2-ditetradec-7-enoyl-sn-glycerol 3-phosphate  (cytosol)
   Genes: (peg.3771) or (peg.4559)

233. diacylglycerol kinase (n-C14:1), EC 2.7.1.107
   ATP + 1,2-Diacyl-sn-glycerol ditetradec-7-enoyl <-> ADP + 1,2-ditetradec-7-enoyl-sn-glycerol 3-phosphate  (cytosol)
   Genes: peg.4171

234. CDP-diacylglycerol synthetase (n-C14:1), EC 2.7.7.41
   CTP + 1,2-ditetradec-7-enoyl-sn-glycerol 3-phosphate <-> PPi + CDP-1,2-ditetradec-7-enoylglycerol  (cytosol)
   Genes: (peg.4558) or (peg.647)

235. Phosphatidylglycerol synthase (n-C14:1), EC 2.7.8.5
   Glycerol-3-phosphate + CDP-1,2-ditetradec-7-enoylglycerol <-> CMP + Phosphatidylglycerophosphate ditetradec-7-enoyl  (cytosol)
   Genes: (peg.1911) or (peg.4560)

236. phosphatidylglycerol phosphate phosphatase (n-C14:1), EC 3.1.3.27
   H2O + Phosphatidylglycerophosphate ditetradec-7-enoyl -> Phosphate + H+ + Phosphatidylglycerol ditetradec-7-enoyl  (cytosol)
   Genes: peg.3719

237. Lysophospholipase L1 (2-acylglycerophosphotidate, n-C14:1) (periplasm), EC 3.1.1.5
   H2O + 1-tetradec-7-enoyl-sn-glycerol 3-phosphate <-> H+ + Glycerol-3-phosphate + tetradecenoate  (cytosol)
   Genes: peg.4404

238. glycerol-3-phosphate acyltransferase (C12:0), EC 2.3.1.15
   Glycerol-3-phosphate + Dodecanoyl-ACP -> ACP + 1-dodecanoyl-sn-glycerol 3-phosphate  (cytosol)
   Genes: (peg.2694 and peg.3798) or (peg.4172)

239. 1-tetradecanoyl-sn-glycerol 3-phosphate O-acyltransferase (n-C12:0), EC 2.3.1.51
   Dodecanoyl-ACP + 1-dodecanoyl-sn-glycerol 3-phosphate -> ACP + 1,2-didodecanoyl-sn-glycerol 3-phosphate  (cytosol)
   Genes: (peg.3771) or (peg.4559)

240. diacylglycerol kinase (n-C12:0), EC 2.7.1.107
   ATP + 1,2-Diacyl-sn-glycerol didodecanoyl <-> ADP + 1,2-didodecanoyl-sn-glycerol 3-phosphate  (cytosol)
   Genes: peg.4171

241. CDP-diacylglycerol synthetase (n-C12:0), EC 2.7.7.41
   CTP + 1,2-didodecanoyl-sn-glycerol 3-phosphate <-> PPi + CDP-1,2-didodecanoylglycerol  (cytosol)
   Genes: (peg.4558) or (peg.647)

242. Phosphatidylglycerol synthase (n-C16:1), EC 2.7.8.5
   Glycerol-3-phosphate + CDP-1,2-dihexadec-9-enoylglycerol <-> CMP + Phosphatidylglycerophosphate dihexadec-9-enoyl  (cytosol)
   Genes: (peg.1911) or (peg.4560)

243. phosphatidylglycerol phosphate phosphatase (n-C16:1), EC 3.1.3.27
   H2O + Phosphatidylglycerophosphate dihexadec-9-enoyl -> Phosphate + H+ + Phosphatidylglycerol dihexadec-9-enoyl  (cytosol)
   Genes: peg.3719

244. Lysophospholipase L2 (2-acylglycerophosphotidate, n-C14:1), EC 3.1.1.5
   H2O + 2-tetradec-7-enoyl-sn-glycerol 3-phosphate <-> H+ + Glycerol-3-phosphate + tetradecenoate  (cytosol)
   Genes: peg.4404

245. glycerol-3-phosphate acyltransferase (C18:0), EC 2.3.1.15
   Glycerol-3-phosphate + Octadecanoyl-ACP -> ACP + 1-octadecanoyl-sn-glycerol 3-phosphate  (cytosol)
   Genes: (peg.2694 and peg.3798) or (peg.4172)

246. 1-octadecanoyl-sn-glycerol 3-phosphate O-acyltransferase (n-C18:0), EC 2.3.1.51
   Octadecanoyl-ACP + 1-octadecanoyl-sn-glycerol 3-phosphate -> ACP + 1,2-dioctadecanoyl-sn-glycerol 3-phosphate  (cytosol)
   Genes: (peg.3771) or (peg.4559)

247. glycerol-3-phosphate transport in via proton symport
   H+ [extracellular] + Glycerol-3-phosphate [extracellular] <-> H+ [cytosol] + Glycerol-3-phosphate [cytosol]
   Genes: peg.3932

248. glycerol-3-phosphate dehydrogenase (demethylmenaquinone-8), EC 1.1.5.3, 1.1.99.5
   Glycerol-3-phosphate + 2-Demethylmenaquinone 8 -> Glycerone-phosphate + 2-Demethylmenaquinol 8  (cytosol)
   Genes: peg.183

249. fumarate reductase, EC 1.3.99.1
   Fumarate + 2-Demethylmenaquinol 8 <-> Succinate + 2-Demethylmenaquinone 8  (cytosol)
   Genes: (peg.1348 and peg.1349 and peg.1350 and peg.1351) or (peg.1348 and peg.1349 and peg.1350 and peg.1351 and peg.3937 and peg.3938 and peg.3939 and peg.3940) or (peg.3937 and peg.3938 and peg.3939 and peg.3940)

250. rxn04713, EC 2.8.3.-
   Succinyl-CoA + Naphthyl-2-methyl-succinic acid <-> Succinate + Naphthyl-2-methyl-succinyl-CoA  (cytosol)
   Genes: peg.3629 and peg.3630

251. fumarate reductase, EC 1.3.99.1
   Fumarate + Menaquinol 8 <-> Succinate + Menaquinone 8  (cytosol)
   Genes: (peg.1348 and peg.1349 and peg.1350 and peg.1351) or (peg.1348 and peg.1349 and peg.1350 and peg.1351 and peg.3937 and peg.3938 and peg.3939 and peg.3940) or (peg.3937 and peg.3938 and peg.3939 and peg.3940)

252. succinate transporter in/out via proton symport, EC 2.A.56.-.-
   Succinate [extracellular] + H+ [extracellular] <-> Succinate [cytosol] + H+ [cytosol]
   Genes: peg.162

253. Succintate transport via proton symport (3 H)
   Succinate [extracellular] + 3 H+ [extracellular] <-> Succinate [cytosol] + 3 H+ [cytosol]
   Genes: peg.3951

254. succinate transport via proton symport (2 H)
   Succinate [extracellular] + 2 H+ [extracellular] <-> Succinate [cytosol] + 2 H+ [cytosol]
   Genes: peg.3058

255. succinate dehydrogenase (irreversible), EC 1.3.99.1
   Succinate + Ubiquinone-8 <-> Fumarate + Ubiquinol-8  (cytosol)
   Genes: (peg.1348 and peg.1349 and peg.1350 and peg.1351) or (peg.1348 and peg.1349 and peg.1350 and peg.1351 and peg.3937 and peg.3938 and peg.3939 and peg.3940) or (peg.3937 and peg.3938 and peg.3939 and peg.3940)

256. fumarate transport in/out via proton symport, EC 2.A.56.-.-
   H+ [extracellular] + Fumarate [extracellular] <-> H+ [cytosol] + Fumarate [cytosol]
   Genes: peg.162

257. Fumarate transport via proton symport (2 H)
   2 H+ [extracellular] + Fumarate [extracellular] <-> 2 H+ [cytosol] + Fumarate [cytosol]
   Genes: peg.3058

258. protoporphyrinogen oxidase (anaerobic), EC 1.3.3.4
   3 Fumarate + ProtoporphyrinogenIX <-> 3 Succinate + Protoporphyrin  (cytosol)
   Genes: peg.4194

259. NADH dehydrogenase (menaquinone-8 & 0 protons), EC 1.6.5.3
   NADH + H+ + Menaquinone 8 -> NAD + Menaquinol 8  (cytosol)
   Genes: peg.2679

260. cytochrome oxidase bd (menaquinol-8: 2 protons)
   0.5 O2 [cytosol] + 2 H+ [cytosol] + Menaquinol 8 [cytosol] -> H2O [cytosol] + 2 H+ [extracellular] + Menaquinone 8 [cytosol]
   Genes: (peg.1348) or (peg.1369 and peg.1370) or (peg.3703 and peg.3704 and peg.3705 and peg.3706)

261. L-Lactate dehydrogenase (menaquinone), EC 1.1.2.3
   L-Lactate + Menaquinone 8 -> Pyruvate + Menaquinol 8  (cytosol)
   Genes: peg.1050

262. glycerol-3-phosphate dehydrogenase (menaquinone-8), EC 1.1.99.5
   Glycerol-3-phosphate + Menaquinone 8 -> Glycerone-phosphate + Menaquinol 8  (cytosol)
   Genes: peg.183

263. dihydroorotic acid (menaquinone-8), EC 1.3.3.1
   S-Dihydroorotate + Menaquinone 8 -> Orotate + Menaquinol 8  (cytosol)
   Genes: (peg.1661) or (peg.3741)

264. Orotidine-5'-phosphate:pyrophosphate phosphoribosyltransferase, EC 2.4.2.10
   PRPP + Orotate -> PPi + Orotidylic acid  (cytosol)
   Genes: peg.4646

265. Orotidine-5'-phosphate carboxy-lyase, EC 4.1.1.23
   H+ + Orotidylic acid -> CO2 + UMP  (cytosol)
   Genes: peg.2291

266. NADH dehydrogenase (demethylmenaquinone-8 & 0 protons), EC 1.6.5.2, 1.6.5.3
   NADH + H+ + 2-Demethylmenaquinone 8 -> NAD + 2-Demethylmenaquinol 8  (cytosol)
   Genes: peg.2679

267. S-adenosylmethione:2-demethylmenaquinone methyltransferase
   S-Adenosyl-L-methionine + 2-Demethylmenaquinone 8 -> S-Adenosyl-homocysteine + H+ + Menaquinone 8  (cytosol)
   Genes: peg.4209

268. Methyltransferase, EC 2.1.1.-
   S-Adenosyl-homocysteine + H+ + 5-Methyltetrahydropteroyltri-L-glutamate <-> S-Adenosyl-L-methionine + Tetrahydropteroyltri-L-glutamate  (cytosol)
   Genes: peg.4216

269. Biotin synthase, EC 2.8.1.6
   S-Adenosyl-L-methionine + S + Dethiobiotin -> L-Methionine + H+ + BIOT + 5'-Deoxyadenosine  (cytosol)
   Genes: peg.1404

270. 3-demethylubiquinone-9 3-o-methyltransferase, EC 2.1.1.64
   S-Adenosyl-L-methionine + 2-Octaprenyl-3-methyl-5-hydroxy-6-methoxy-1,4-benzoquinone <-> S-Adenosyl-homocysteine + Ubiquinone-8  (cytosol)
   Genes: peg.2907

271. Phosphatidylglycerol synthase (n-C18:1), EC 2.7.8.5
   Glycerol-3-phosphate + CDP-1,2-dioctadec-11-enoylglycerol <-> CMP + Phosphatidylglycerophosphate dioctadec-11-enoyl  (cytosol)
   Genes: (peg.1911) or (peg.4560)

272. phosphatidylglycerol phosphate phosphatase (n-C18:1), EC 3.1.3.27
   H2O + Phosphatidylglycerophosphate dioctadec-11-enoyl -> Phosphate + H+ + Phosphatidylglycerol dioctadec-11-enoyl  (cytosol)
   Genes: peg.3719

273. Lysophospholipase L2 (2-acylglycerophosphotidate, n-C12:0), EC 3.1.1.5
   H2O + 2-dodecanoyl-sn-glycerol 3-phosphate <-> H+ + Glycerol-3-phosphate + ddca  (cytosol)
   Genes: peg.4404

274. glycerol-3-phosphate acyltransferase (C16:1), EC 2.3.1.15
   Glycerol-3-phosphate + Hexadecenoyl-ACP -> ACP + 1-hexadec-9-enoyl-sn-glycerol 3-phosphate  (cytosol)
   Genes: (peg.2694 and peg.3798) or (peg.4172)

275. 1-hexadec-7-enoyl-sn-glycerol 3-phosphate O-acyltransferase (n-C16:1), EC 2.3.1.51
   Hexadecenoyl-ACP + 1-hexadec-9-enoyl-sn-glycerol 3-phosphate -> ACP + 1,2-dihexadec-9-enoyl-sn-glycerol 3-phosphate  (cytosol)
   Genes: (peg.3771) or (peg.4559)

276. diacylglycerol kinase (n-C16:1), EC 2.7.1.107
   ATP + 1,2-Diacyl-sn-glycerol dihexadec-9-enoyl <-> ADP + 1,2-dihexadec-9-enoyl-sn-glycerol 3-phosphate  (cytosol)
   Genes: peg.4171

277. CDP-diacylglycerol synthetase (n-C16:1), EC 2.7.7.41
   CTP + 1,2-dihexadec-9-enoyl-sn-glycerol 3-phosphate <-> PPi + CDP-1,2-dihexadec-9-enoylglycerol  (cytosol)
   Genes: (peg.4558) or (peg.647)

278. Lysophospholipase L2 (2-acylglycerophosphotidate, n-C16:1), EC 3.1.1.5
   H2O + 2-hexadec-9-enoyl-sn-glycerol 3-phosphate <-> H+ + Glycerol-3-phosphate + hexadecenoate  (cytosol)
   Genes: peg.4404

279. Lysophospholipase L1 (2-acylglycerophosphotidate, n-C18:1) (periplasm), EC 3.1.1.5
   H2O + 1-octadec-11-enoyl-sn-glycerol 3-phosphate <-> H+ + Glycerol-3-phosphate + octadecenoate  (cytosol)
   Genes: peg.4404

280. glycerol-3-phosphate acyltransferase (C18:1), EC 2.3.1.15
   Glycerol-3-phosphate + Octadecenoyl-ACP -> ACP + 1-octadec-11-enoyl-sn-glycerol 3-phosphate  (cytosol)
   Genes: (peg.2694 and peg.3798) or (peg.4172)

281. 1-octadec-7-enoyl-sn-glycerol 3-phosphate O-acyltransferase (n-C18:1), EC 2.3.1.51
   Octadecenoyl-ACP + 1-octadec-11-enoyl-sn-glycerol 3-phosphate -> ACP + 1,2-dioctadec-11-enoyl-sn-glycerol 3-phosphate  (cytosol)
   Genes: (peg.3771) or (peg.4559)

282. CDP-diacylglycerol synthetase (n-C18:1), EC 2.7.7.41
   CTP + 1,2-dioctadec-11-enoyl-sn-glycerol 3-phosphate <-> PPi + CDP-1,2-dioctadec-11-enoylglycerol  (cytosol)
   Genes: (peg.4558) or (peg.647)

283. diacylglycerol kinase (n-C18:1), EC 2.7.1.107
   ATP + 1,2-Diacyl-sn-glycerol dioctadec-11-enoyl <-> ADP + 1,2-dioctadec-11-enoyl-sn-glycerol 3-phosphate  (cytosol)
   Genes: peg.4171

284. Lysophospholipase L1 (2-acylglycerophosphoglycerol, n-C18:1) (periplasm), EC 3.1.1.5
   H2O + 1-Acyl-sn-glycero-3-phosphoglycerol octadec-11-enoyl <-> H+ + Glycerophosphoglycerol + octadecenoate  (cytosol)
   Genes: peg.4404

285. Lysophospholipase L1 (2-acylglycerophosphoglycerol, n-C16:1) (periplasm), EC 3.1.1.5
   H2O + 1-Acyl-sn-glycero-3-phosphoglycerol hexadec-9-enoyl <-> H+ + Glycerophosphoglycerol + hexadecenoate  (cytosol)
   Genes: peg.4404

286. Lysophospholipase L2 (2-acylglycerophosphoglycerol, n-C12:0), EC 3.1.1.5
   H2O + 2-Acyl-sn-glycero-3-phosphoglycerol dodecanoyl <-> H+ + ddca + Glycerophosphoglycerol  (cytosol)
   Genes: peg.4404

287. Lysophospholipase L2 (2-acylglycerophosphoethanolamine, n-C12:0), EC 3.1.1.5
   H2O + 2-Acyl-sn-glycero-3-phosphoethanolamine dodecanoyl <-> H+ + Glycerophosphoethanolamine + ddca  (cytosol)
   Genes: peg.4404

288. Lysophospholipase L2 (2-acylglycerophosphoethanolamine, n-C16:0), EC 3.1.1.5
   H2O + 2-Acyl-sn-glycero-3-phosphoethanolamine (n-C16:0) <-> H+ + Palmitate + Glycerophosphoethanolamine  (cytosol)
   Genes: peg.4404

289. Hexadecanoate transport via proton symport
   H+ [extracellular] + Palmitate [extracellular] <-> H+ [cytosol] + Palmitate [cytosol]
   Genes: peg.3055

290. Lysophospholipase L2 (2-acylglycerophosphoglycerol, n-C16:0), EC 3.1.1.5
   H2O + 2-Acyl-sn-glycero-3-phosphoglycerol hexadecanoyl <-> H+ + Palmitate + Glycerophosphoglycerol  (cytosol)
   Genes: peg.4404

291. Lysophospholipase L2 (2-acylglycerophosphoglycerol, n-C16:1), EC 3.1.1.5
   H2O + 2-Acyl-sn-glycero-3-phosphoglycerol hexadec-9-enoyl <-> H+ + Glycerophosphoglycerol + hexadecenoate  (cytosol)
   Genes: peg.4404

292. Lysophospholipase L2 (2-acylglycerophosphoglycerol, n-C14:1), EC 3.1.1.5
   H2O + 2-Acyl-sn-glycero-3-phosphoglycerol tetradec-7-enoyl <-> H+ + Glycerophosphoglycerol + tetradecenoate  (cytosol)
   Genes: peg.4404

293. Lysophospholipase L1 (2-acylglycerophosphoglycerol, n-C14:1) (periplasm), EC 3.1.1.5
   H2O + 1-Acyl-sn-glycero-3-phosphoglycerol tetradec-7-enoyl <-> H+ + Glycerophosphoglycerol + tetradecenoate  (cytosol)
   Genes: peg.4404

294. Lysophospholipase L1 (2-acylglycerophosphoglycerol, n-C14:0) (periplasm), EC 3.1.1.5
   H2O + 1-Acyl-sn-glycero-3-phosphoglycerol tetradecanoyl <-> H+ + Glycerophosphoglycerol + Myristic acid  (cytosol)
   Genes: peg.4404

295. Lysophospholipase L1 (2-acylglycerophosphoglycerol, n-C18:0) (periplasm), EC 3.1.1.5
   H2O + 1-Acyl-sn-glycero-3-phosphoglycerol octadecanoyl <-> H+ + ocdca + Glycerophosphoglycerol  (cytosol)
   Genes: peg.4404

296. Octadecanoate transport via proton symport
   H+ [extracellular] + ocdca [extracellular] <-> H+ [cytosol] + ocdca [cytosol]
   Genes: peg.3055

297. fatty-acid--CoA ligase (octadecanoate), EC 6.2.1.3
   ATP + CoA + H+ + ocdca -> PPi + AMP + strcoa  (cytosol)
   Genes: (peg.2018) or (peg.3503) or (peg.4299) or (peg.729)

298. Lysophospholipase L2 (2-acylglycerophosphoethanolamine, n-C18:0), EC 3.1.1.5
   H2O + 2-Acyl-sn-glycero-3-phosphoethanolamine (n-C18:0) <-> H+ + Glycerophosphoethanolamine + ocdca  (cytosol)
   Genes: peg.4404

299. Lysophospholipase L1 (2-acylglycerophosphoethanolamine, n-C14:0) (periplasm), EC 3.1.1.5
   H2O + 1-Acyl-sn-glycero-3-phosphoethanolamine tetradecanoyl <-> H+ + Glycerophosphoethanolamine + Myristic acid  (cytosol)
   Genes: peg.4404

300. Lysophospholipase L2 (2-acylglycerophosphoethanolamine, n-C14:0), EC 3.1.1.5
   H2O + 2-Acyl-sn-glycero-3-phosphoethanolamine tetradecanoyl <-> H+ + Glycerophosphoethanolamine + Myristic acid  (cytosol)
   Genes: peg.4404

301. fatty-acid--CoA ligase (tetradecanoate), EC 6.2.1.3
   ATP + CoA + H+ + Myristic acid -> PPi + AMP + Myristoyl-CoA  (cytosol)
   Genes: (peg.2018) or (peg.3503) or (peg.4299) or (peg.729)

302. Lysophospholipase L2 (2-acylglycerophosphoglycerol, n-C14:0), EC 3.1.1.5
   H2O + 2-Acyl-sn-glycero-3-phosphoglycerol tetradecanoyl <-> H+ + Glycerophosphoglycerol + Myristic acid  (cytosol)
   Genes: peg.4404

303. Lysophospholipase L2 (2-acylglycerophosphoglycerol, n-C18:0), EC 3.1.1.5
   H2O + 2-Acyl-sn-glycero-3-phosphoglycerol octadecanoyl <-> H+ + ocdca + Glycerophosphoglycerol  (cytosol)
   Genes: peg.4404

304. Tetradecanoate transport via proton symport
   H+ [extracellular] + Myristic acid [extracellular] <-> H+ [cytosol] + Myristic acid [cytosol]
   Genes: peg.3055

305. fatty-acid--CoA ligase (hexadecenoate), peroxisomal, EC 6.2.1.3
   ATP + CoA + H+ + hexadecenoate -> PPi + AMP + Hexadecenoyl-CoA  (cytosol)
   Genes: (peg.2018) or (peg.3503) or (peg.4299) or (peg.729)

306. fatty-acid--CoA ligase (octadecenoate), EC 6.2.1.3
   ATP + CoA + H+ + octadecenoate -> PPi + AMP + Octadecenoyl-CoA  (cytosol)
   Genes: (peg.2018) or (peg.3503) or (peg.4299) or (peg.729)

307. 4-methyl-3-oxo-hexanoyl-ACP:NADP+ oxidoreductase, EC 1.1.1.0
   NADPH + H+ + 4-methyl-3-oxo-hexanoyl-ACP <-> NADP + 4-methyl-3-hydroxy-hexanoyl-ACP  (cytosol)
   Genes: (peg.1456) or (peg.2691) or (peg.4463)

308. 4-methyl-3-hydroxy-hexanoyl-ACP hydro-lyase, EC 4.2.1.0
   4-methyl-3-hydroxy-hexanoyl-ACP <-> H2O + 4-methyl-trans-hex-2-enoyl-ACP  (cytosol)
   Genes: peg.652

309. 4-methyl-trans-hex-2-enoyl-ACP:NAD+ oxidoreductase (A-specific), EC 1.3.1.0
   NADH + H+ + 4-methyl-trans-hex-2-enoyl-ACP -> NAD + 4-methyl-hexanoyl-ACP  (cytosol)
   Genes: (peg.2214) or (peg.2451)

310. 4-methyl-hexanoyl-ACP:malonyl-[acyl-carrier-protein] C-acyltransferase (decarboxylating), EC 2.3.1.0
   H+ + Malonyl-acyl-carrierprotein- + 4-methyl-hexanoyl-ACP -> CO2 + ACP + 6-methyl-3-oxo-octanoyl-ACP  (cytosol)
   Genes: (peg.2099 and peg.2693) or (peg.2099 and peg.722) or (peg.2689 and peg.2693) or (peg.2689 and peg.722) or (peg.2693 and peg.3997) or (peg.2693 and peg.4461) or (peg.3997 and peg.722) or (peg.4461 and peg.722)

311. 6-methyl-3-oxo-octanoyl-ACP:NADP+ oxidoreductase, EC 1.1.1.0
   NADPH + H+ + 6-methyl-3-oxo-octanoyl-ACP <-> NADP + 6-methyl-3-hydroxy-octanoyl-ACP  (cytosol)
   Genes: (peg.1456) or (peg.2691) or (peg.4463)

312. 6-methyl-3-hydroxy-octanoyl-ACP hydro-lyase, EC 4.2.1.0
   6-methyl-3-hydroxy-octanoyl-ACP <-> H2O + 6-methyl-trans-oct-2-enoyl-ACP  (cytosol)
   Genes: peg.652

313. 6-methyl-trans-oct-2-enoyl-ACP:NAD+ oxidoreductase (A-specific), EC 1.3.1.0
   NADH + H+ + 6-methyl-trans-oct-2-enoyl-ACP -> NAD + 6-methyl-octanoyl-ACP  (cytosol)
   Genes: (peg.2214) or (peg.2451)

314. 6-methyl-octanoyl-ACP:malonyl-[acyl-carrier-protein] C-acyltransferase (decarboxylating), EC 2.3.1.0
   H+ + Malonyl-acyl-carrierprotein- + 6-methyl-octanoyl-ACP -> CO2 + ACP + 8-methyl-3-oxo-decanoyl-ACP  (cytosol)
   Genes: (peg.2099 and peg.2693) or (peg.2099 and peg.722) or (peg.2689 and peg.2693) or (peg.2689 and peg.722) or (peg.2693 and peg.3997) or (peg.2693 and peg.4461) or (peg.3997 and peg.722) or (peg.4461 and peg.722)

315. 8-methyl-3-oxo-decanoyl-ACP:NADP+ oxidoreductase, EC 1.1.1.0
   NADPH + H+ + 8-methyl-3-oxo-decanoyl-ACP <-> NADP + 8-methyl-3-hydroxy-decanoyl-ACP  (cytosol)
   Genes: (peg.1456) or (peg.2691) or (peg.4463)

316. 8-methyl-3-hydroxy-decanoyl-ACP hydro-lyase, EC 4.2.1.0
   8-methyl-3-hydroxy-decanoyl-ACP <-> H2O + 8-methyl-trans-dec-2-enoyl-ACP  (cytosol)
   Genes: peg.652

317. 8-methyl-trans-dec-2-enoyl-ACP:NAD+ oxidoreductase (A-specific), EC 1.3.1.0
   NADH + H+ + 8-methyl-trans-dec-2-enoyl-ACP -> NAD + 8-methyl-decanoyl-ACP  (cytosol)
   Genes: (peg.2214) or (peg.2451)

318. 8-methyl-decanoyl-ACP:malonyl-[acyl-carrier-protein] C-acyltransferase (decarboxylating), EC 2.3.1.0
   H+ + Malonyl-acyl-carrierprotein- + 8-methyl-decanoyl-ACP -> CO2 + ACP + 10-methyl-3-oxo-dodecanoyl-ACP  (cytosol)
   Genes: (peg.2099 and peg.2693) or (peg.2099 and peg.722) or (peg.2689 and peg.2693) or (peg.2689 and peg.722) or (peg.2693 and peg.3997) or (peg.2693 and peg.4461) or (peg.3997 and peg.722) or (peg.4461 and peg.722)

319. 10-methyl-3-oxo-dodecanoyl-ACP:NADP+ oxidoreductase, EC 1.1.1.0
   NADPH + H+ + 10-methyl-3-oxo-dodecanoyl-ACP <-> NADP + 10-methyl-3-hydroxy-dodecanoyl-ACP  (cytosol)
   Genes: (peg.1456) or (peg.2691) or (peg.4463)

320. 10-methyl-3-hydroxy-dodecanoyl-ACP hydro-lyase, EC 4.2.1.0
   10-methyl-3-hydroxy-dodecanoyl-ACP <-> H2O + 10-methyl-trans-dodec-2-enoyl-ACP  (cytosol)
   Genes: peg.652

321. 10-methyl-trans-dodec-2-enoyl-ACP:NAD+ oxidoreductase (A-specific), EC 1.3.1.0
   NADH + H+ + 10-methyl-trans-dodec-2-enoyl-ACP -> NAD + 10-methyl-dodecanoyl-ACP  (cytosol)
   Genes: (peg.2214) or (peg.2451)

322. 10-methyl-dodecanoyl-ACP:malonyl-[acyl-carrier-protein] C-acyltransferase (decarboxylating), EC 2.3.1.0
   H+ + Malonyl-acyl-carrierprotein- + 10-methyl-dodecanoyl-ACP -> CO2 + ACP + 12-methyl-3-oxo-tetra-decanoyl-ACP  (cytosol)
   Genes: (peg.2099 and peg.2693) or (peg.2099 and peg.722) or (peg.2689 and peg.2693) or (peg.2689 and peg.722) or (peg.2693 and peg.3997) or (peg.2693 and peg.4461) or (peg.3997 and peg.722) or (peg.4461 and peg.722)